# Metabolic pathways - Acinetobacter gyllenbergii (part 2 of 8)
KEGG pathway agyl01100
Organism: Acinetobacter gyllenbergii (Prokaryotes > Bacteria > other Gammaproteobacteria > Acinetobacter)
Derived from the reference map by orthology, which does not show that the pathway is active here.

## De novo purine biosynthesis, PRPP + glutamine => IMP (module M00048, complete in this genome)
Step 5: 2-(Formamido)-N1-(5'-phosphoribosyl)acetamidine <=> Aminoimidazole ribotide. ATP + 2-(Formamido)-N1-(5'-phosphoribosyl)acetamidine <=> ADP + Orthophosphate + Aminoimidazole ribotide (R04208, EC 6.3.3.1). Catalysed by phosphoribosylformylglycinamidine cyclo-ligase: purM (FPL18_00860).
Step 6: Aminoimidazole ribotide <=> 5-Carboxyamino-1-(5-phospho-D-ribosyl)imidazole. ATP + Aminoimidazole ribotide + HCO3- <=> ADP + Orthophosphate + 5-Carboxyamino-1-(5-phospho-D-ribosyl)imidazole (R07404, EC 6.3.4.18). Catalysed by 5-(carboxyamino)imidazole ribonucleotide synthase: FPL18_06890.
Step 7: 5-Carboxyamino-1-(5-phospho-D-ribosyl)imidazole <=> 1-(5-Phospho-D-ribosyl)-5-amino-4-imidazolecarboxylate (R07405, EC 5.4.99.18). Catalysed by 5-(carboxyamino)imidazole ribonucleotide mutase: purE (FPL18_06895).
Step 8: 1-(5-Phospho-D-ribosyl)-5-amino-4-imidazolecarboxylate <=> 1-(5'-Phosphoribosyl)-5-amino-4-(N-succinocarboxamide)-imidazole. ATP + 1-(5-Phospho-D-ribosyl)-5-amino-4-imidazolecarboxylate + L-Aspartate <=> ADP + Orthophosphate + 1-(5'-Phosphoribosyl)-5-amino-4-(N-succinocarboxamide)-imidazole (R04591, EC 6.3.2.6). Catalysed by phosphoribosylaminoimidazole-succinocarboxamide synthase: purC (FPL18_07325).
Step 9: 1-(5'-Phosphoribosyl)-5-amino-4-(N-succinocarboxamide)-imidazole <=> 1-(5'-Phosphoribosyl)-5-amino-4-imidazolecarboxamide. 1-(5'-Phosphoribosyl)-5-amino-4-(N-succinocarboxamide)-imidazole <=> Fumarate + 1-(5'-Phosphoribosyl)-5-amino-4-imidazolecarboxamide (R04559, EC 4.3.2.2). Catalysed by adenylosuccinate lyase: purB (FPL18_13415).
Step 10: 1-(5'-Phosphoribosyl)-5-amino-4-imidazolecarboxamide <=> 1-(5'-Phosphoribosyl)-5-formamido-4-imidazolecarboxamide. 10-Formyltetrahydrofolate + 1-(5'-Phosphoribosyl)-5-amino-4-imidazolecarboxamide <=> Tetrahydrofolate + 1-(5'-Phosphoribosyl)-5-formamido-4-imidazolecarboxamide (R04560, EC 2.1.2.3). Catalysed by phosphoribosylaminoimidazolecarboxamide formyltransferase / IMP cyclohydrolase: purH (FPL18_00435).
Step 11: 1-(5'-Phosphoribosyl)-5-formamido-4-imidazolecarboxamide <=> IMP. IMP + H2O <=> 1-(5'-Phosphoribosyl)-5-formamido-4-imidazolecarboxamide (R01127, EC 3.5.4.10). Catalysed by phosphoribosylaminoimidazolecarboxamide formyltransferase / IMP cyclohydrolase: purH.

## Valine/isoleucine biosynthesis, pyruvate => valine / 2-oxobutanoate => isoleucine (module M00019, complete in this genome)
Step 1: Pyruvate <=> (S)-2-Acetolactate. (S)-2-Acetolactate + CO2 <=> 2 Pyruvate (R00226, EC 2.2.1.6). Catalysed by acetolactate synthase I/II/III large subunit: FPL18_04075, FPL18_13965; acetolactate synthase I/III small subunit: ilvN (FPL18_04070).
Step 2: (S)-2-Acetolactate <=> 3-Hydroxy-3-methyl-2-oxobutanoic acid (R05071, EC 1.1.1.86). Catalysed by ketol-acid reductoisomerase: ilvC (FPL18_04065).
Step 3: 3-Hydroxy-3-methyl-2-oxobutanoic acid => (R)-2,3-Dihydroxy-3-methylbutanoate. (R)-2,3-Dihydroxy-3-methylbutanoate + NADP+ <=> 3-Hydroxy-3-methyl-2-oxobutanoic acid + NADPH + H+ (R04440, EC 1.1.1.86). Catalysed by ketol-acid reductoisomerase: ilvC.
* Alternative to steps 2-3: (S)-2-Acetolactate => (R)-2,3-Dihydroxy-3-methylbutanoate. (R)-2,3-Dihydroxy-3-methylbutanoate + NADP+ <=> (S)-2-Acetolactate + NADPH + H+ (R04439, EC 1.1.1.86). Catalysed by ketol-acid reductoisomerase: ilvC.
Step 4: (R)-2,3-Dihydroxy-3-methylbutanoate <=> 3-Methyl-2-oxobutanoic acid. (R)-2,3-Dihydroxy-3-methylbutanoate <=> 3-Methyl-2-oxobutanoic acid + H2O (R04441, EC 4.2.1.9). Catalysed by dihydroxy-acid dehydratase: ilvD (FPL18_07150).
Step 5: 3-Methyl-2-oxobutanoic acid <=> L-Valine. L-Valine + 2-Oxoglutarate <=> 3-Methyl-2-oxobutanoic acid + L-Glutamate (R01214, EC 2.6.1.42). Catalysed by branched-chain amino acid aminotransferase: FPL18_10130.
Step 6: New starting compound: 2-Oxobutanoate <=> (S)-2-Aceto-2-hydroxybutanoate. Pyruvate + 2-Oxobutanoate <=> (S)-2-Aceto-2-hydroxybutanoate + CO2 (R08648, EC 2.2.1.6). Catalysed by acetolactate synthase I/II/III large subunit: FPL18_04075, FPL18_13965; acetolactate synthase I/III small subunit: ilvN.
Step 7: (S)-2-Aceto-2-hydroxybutanoate <=> (R)-3-Hydroxy-3-methyl-2-oxopentanoate (R05069, EC 1.1.1.86). Catalysed by ketol-acid reductoisomerase: ilvC.
Step 8: (R)-3-Hydroxy-3-methyl-2-oxopentanoate => (R)-2,3-Dihydroxy-3-methylpentanoate. (R)-2,3-Dihydroxy-3-methylpentanoate + NADP+ <=> (R)-3-Hydroxy-3-methyl-2-oxopentanoate + NADPH + H+ (R05068, EC 1.1.1.86). Catalysed by ketol-acid reductoisomerase: ilvC.
Step 9: (R)-2,3-Dihydroxy-3-methylpentanoate <=> (S)-3-Methyl-2-oxopentanoic acid. (R)-2,3-Dihydroxy-3-methylpentanoate <=> (S)-3-Methyl-2-oxopentanoic acid + H2O (R05070, EC 4.2.1.9). Catalysed by dihydroxy-acid dehydratase: ilvD.
Step 10: (S)-3-Methyl-2-oxopentanoic acid <=> L-Isoleucine. L-Isoleucine + 2-Oxoglutarate <=> (S)-3-Methyl-2-oxopentanoic acid + L-Glutamate (R02199, EC 2.6.1.42). Catalysed by branched-chain amino acid aminotransferase: FPL18_10130.

## Histidine biosynthesis, PRPP => histidine (module M00026, complete in this genome)
Step 1: 5-Phospho-alpha-D-ribose 1-diphosphate <=> 1-(5-Phospho-D-ribosyl)-ATP. 1-(5-Phospho-D-ribosyl)-ATP + Diphosphate <=> ATP + 5-Phospho-alpha-D-ribose 1-diphosphate (R01071, EC 2.4.2.17). Catalysed by ATP phosphoribosyltransferase: FPL18_03475; ATP phosphoribosyltransferase regulatory subunit: FPL18_00315.
Step 2: 1-(5-Phospho-D-ribosyl)-ATP <=> Phosphoribosyl-AMP. 1-(5-Phospho-D-ribosyl)-ATP + H2O <=> Phosphoribosyl-AMP + Diphosphate (R04035, EC 3.6.1.31). Catalysed by phosphoribosyl-AMP cyclohydrolase / phosphoribosyl-ATP pyrophosphohydrolase: FPL18_05040.
Step 3: Phosphoribosyl-AMP <=> 5-(5-Phospho-D-ribosylaminoformimino)-1-(5-phosphoribosyl)-imidazole-4-carboxamide. Phosphoribosyl-AMP + H2O <=> 5-(5-Phospho-D-ribosylaminoformimino)-1-(5-phosphoribosyl)-imidazole-4-carboxamide (R04037, EC 3.5.4.19). Catalysed by phosphoribosyl-AMP cyclohydrolase: hisI (FPL18_16420); phosphoribosyl-AMP cyclohydrolase / phosphoribosyl-ATP pyrophosphohydrolase: FPL18_05040.
Step 4: 5-(5-Phospho-D-ribosylaminoformimino)-1-(5-phosphoribosyl)-imidazole-4-carboxamide <=> N-(5'-Phospho-D-1'-ribulosylformimino)-5-amino-1-(5''-phospho-D-ribosyl)-4-imidazolecarboxamide (R04640, EC 5.3.1.16). Catalysed by phosphoribosylformimino-5-aminoimidazole carboxamide ribotide isomerase: hisA (FPL18_08200).
Step 5: N-(5'-Phospho-D-1'-ribulosylformimino)-5-amino-1-(5''-phospho-D-ribosyl)-4-imidazolecarboxamide <=> D-erythro-1-(Imidazol-4-yl)glycerol 3-phosphate. N-(5'-Phospho-D-1'-ribulosylformimino)-5-amino-1-(5''-phospho-D-ribosyl)-4-imidazolecarboxamide + L-Glutamine <=> D-erythro-1-(Imidazol-4-yl)glycerol 3-phosphate + 1-(5'-Phosphoribosyl)-5-amino-4-imidazolecarboxamide + L-Glutamate (R04558, EC 4.3.2.10). Catalysed by imidazole glycerol-phosphate synthase subunit HisF: hisF (FPL18_08150); imidazole glycerol-phosphate synthase subunit HisH: hisH (FPL18_08215).
Step 6: D-erythro-1-(Imidazol-4-yl)glycerol 3-phosphate <=> 3-(Imidazol-4-yl)-2-oxopropyl phosphate. D-erythro-1-(Imidazol-4-yl)glycerol 3-phosphate <=> 3-(Imidazol-4-yl)-2-oxopropyl phosphate + H2O (R03457, EC 4.2.1.19). Catalysed by imidazoleglycerol-phosphate dehydratase: hisB (FPL18_08220).
Step 7: 3-(Imidazol-4-yl)-2-oxopropyl phosphate <=> L-Histidinol phosphate. L-Histidinol phosphate + 2-Oxoglutarate <=> 3-(Imidazol-4-yl)-2-oxopropyl phosphate + L-Glutamate (R03243, EC 2.6.1.9). Catalysed by histidinol-phosphate aminotransferase: FPL18_03460.
Step 8: L-Histidinol phosphate <=> L-Histidinol. L-Histidinol phosphate + H2O <=> L-Histidinol + Orthophosphate (R03013, EC 3.1.3.15). Catalysed by histidinol-phosphatase: FPL18_04675.
Step 9: L-Histidinol <=> L-Histidinal. L-Histidinol + NAD+ <=> L-Histidinal + NADH + H+ (R03012, EC 1.1.1.23). Catalysed by histidinol dehydrogenase: hisD (FPL18_03465).
Step 10: L-Histidinal <=> L-Histidine. L-Histidinal + H2O + NAD+ <=> L-Histidine + NADH + H+ (R01163, EC 1.1.1.23). Catalysed by histidinol dehydrogenase: hisD.

## Lysine biosynthesis, succinyl-DAP pathway, aspartate => lysine (module M00016, complete in this genome)
Step 1: L-Aspartate <=> 4-Phospho-L-aspartate. ATP + L-Aspartate <=> ADP + 4-Phospho-L-aspartate (R00480, EC 2.7.2.4). Catalysed by aspartate kinase: FPL18_00340.
Step 2: 4-Phospho-L-aspartate <=> L-Aspartate 4-semialdehyde. L-Aspartate 4-semialdehyde + Orthophosphate + NADP+ <=> 4-Phospho-L-aspartate + NADPH + H+ (R02291, EC 1.2.1.11). Catalysed by aspartate-semialdehyde dehydrogenase: asd (FPL18_04585).
Step 3: L-Aspartate 4-semialdehyde <=> (2S,4S)-4-Hydroxy-2,3,4,5-tetrahydrodipicolinate. L-Aspartate 4-semialdehyde + Pyruvate <=> (2S,4S)-4-Hydroxy-2,3,4,5-tetrahydrodipicolinate + H2O (R10147, EC 4.3.3.7). Catalysed by 4-hydroxy-tetrahydrodipicolinate synthase: FPL18_01820, FPL18_07335.
Step 4: (2S,4S)-4-Hydroxy-2,3,4,5-tetrahydrodipicolinate <=> 2,3,4,5-Tetrahydrodipicolinate. 2,3,4,5-Tetrahydrodipicolinate + NAD+ + H2O <=> (2S,4S)-4-Hydroxy-2,3,4,5-tetrahydrodipicolinate + NADH + H+ (R04198, EC 1.17.1.8). Catalysed by 4-hydroxy-tetrahydrodipicolinate reductase: dapB (FPL18_07215). Alternatively: 2,3,4,5-Tetrahydrodipicolinate + NADP+ + H2O <=> (2S,4S)-4-Hydroxy-2,3,4,5-tetrahydrodipicolinate + NADPH + H+ (R04199, EC 1.17.1.8). Catalysed by 4-hydroxy-tetrahydrodipicolinate reductase: dapB.
Step 5: 2,3,4,5-Tetrahydrodipicolinate <=> N-Succinyl-2-L-amino-6-oxoheptanedioate. Succinyl-CoA + 2,3,4,5-Tetrahydrodipicolinate + H2O <=> CoA + N-Succinyl-2-L-amino-6-oxoheptanedioate (R04365, EC 2.3.1.117). Catalysed by 2,3,4,5-tetrahydropyridine-2,6-dicarboxylate N-succinyltransferase: dapD (FPL18_00645).
Step 6: N-Succinyl-2-L-amino-6-oxoheptanedioate <=> N-Succinyl-LL-2,6-diaminoheptanedioate. N-Succinyl-LL-2,6-diaminoheptanedioate + 2-Oxoglutarate <=> N-Succinyl-2-L-amino-6-oxoheptanedioate + L-Glutamate (R04475, EC 2.6.1.17). Catalysed by acetylornithine/N-succinyldiaminopimelate aminotransferase: FPL18_17615; N-succinyldiaminopimelate aminotransferase: dapC (FPL18_14505).
Step 7: N-Succinyl-LL-2,6-diaminoheptanedioate <=> LL-2,6-Diaminoheptanedioate. N-Succinyl-LL-2,6-diaminoheptanedioate + H2O <=> Succinate + LL-2,6-Diaminoheptanedioate (R02734, EC 3.5.1.18). Catalysed by succinyl-diaminopimelate desuccinylase: dapE (FPL18_10690).
Step 8: LL-2,6-Diaminoheptanedioate <=> meso-2,6-Diaminoheptanedioate (R02735, EC 5.1.1.7). Catalysed by diaminopimelate epimerase: dapF (FPL18_00975).
Step 9: meso-2,6-Diaminoheptanedioate <=> L-Lysine. meso-2,6-Diaminoheptanedioate <=> L-Lysine + CO2 (R00451, EC 4.1.1.20). Catalysed by diaminopimelate decarboxylase: lysA (FPL18_00980).

## Heme biosynthesis, plants and bacteria, glutamate => heme (module M00121, complete in this genome)
Step 1: L-Glutamate <=> L-Glutamyl-tRNA(Glu). tRNA(Glu) + L-Glutamate + ATP <=> L-Glutamyl-tRNA(Glu) + Diphosphate + AMP (R05578, EC 6.1.1.17). Catalysed by glutamyl-tRNA synthetase: FPL18_08420.
Step 2: L-Glutamyl-tRNA(Glu) <=> (S)-4-Amino-5-oxopentanoate. L-Glutamyl-tRNA(Glu) + NADPH + H+ <=> (S)-4-Amino-5-oxopentanoate + tRNA(Glu) + NADP+ (R04109, EC 1.2.1.70). Catalysed by glutamyl-tRNA reductase: FPL18_02435.
Step 3: (S)-4-Amino-5-oxopentanoate <=> 5-Aminolevulinate. 5-Aminolevulinate <=> (S)-4-Amino-5-oxopentanoate (R02272, EC 5.4.3.8). Catalysed by glutamate-1-semialdehyde 2,1-aminomutase: hemL (FPL18_12110).
Step 4: 5-Aminolevulinate <=> Porphobilinogen. 2 5-Aminolevulinate <=> Porphobilinogen + 2 H2O (R00036, EC 4.2.1.24). Catalysed by porphobilinogen synthase: hemB (FPL18_02105).
Step 5: Porphobilinogen <=> Hydroxymethylbilane. 4 Porphobilinogen + H2O <=> Hydroxymethylbilane + 4 Ammonia (R00084, EC 2.5.1.61). Catalysed by hydroxymethylbilane synthase: hemC (FPL18_05455).
Step 6: Hydroxymethylbilane <=> Uroporphyrinogen III. Hydroxymethylbilane <=> Uroporphyrinogen III + H2O (R03165, EC 4.2.1.75). Catalysed by uroporphyrinogen-III synthase: FPL18_05450.
Step 7: Uroporphyrinogen III <=> Coproporphyrinogen III. Uroporphyrinogen III <=> Coproporphyrinogen III + 4 CO2 (R03197, EC 4.1.1.37). Catalysed by uroporphyrinogen decarboxylase: FPL18_12600.
Step 8: Coproporphyrinogen III <=> Protoporphyrinogen IX. Coproporphyrinogen III + Oxygen <=> Protoporphyrinogen IX + 2 CO2 + 2 H2O (R03220, EC 1.3.3.3). Catalysed by coproporphyrinogen III oxidase: hemF (FPL18_08975).
Step 9: Protoporphyrinogen IX <=> Protoporphyrin. Protoporphyrinogen IX + 3 Acceptor <=> Protoporphyrin + 3 Reduced acceptor (R12605, EC 1.3.99.-). Catalysed by protoporphyrinogen IX oxidase: hemJ (FPL18_02345).
Step 10: Protoporphyrin <=> Heme. Protoporphyrin + Fe2+ <=> Heme + 2 H+ (R00310, EC 4.98.1.1). Catalysed by protoporphyrin/coproporphyrin ferrochelatase: FPL18_04855.

## Pimeloyl-ACP biosynthesis, BioC-BioH pathway, malonyl-ACP => pimeloyl-ACP (module M00572, complete in this genome)
Step 1: Malonyl-[acyl-carrier protein] <=> Malonyl-[acp] methyl ester. S-Adenosyl-L-methionine + Malonyl-[acyl-carrier protein] <=> S-Adenosyl-L-homocysteine + Malonyl-[acp] methyl ester (R09543, EC 2.1.1.197). Catalysed by malonyl-CoA O-methyltransferase: bioC (FPL18_02655).
Step 2: Malonyl-[acp] methyl ester <=> 3-Ketoglutaryl-[acp] methyl ester. Malonyl-[acp] methyl ester + Malonyl-[acyl-carrier protein] <=> 3-Ketoglutaryl-[acp] methyl ester + CO2 + Acyl-carrier protein (R10115, EC 2.3.1.179, 2.3.1.41). Catalysed by 3-oxoacyl-[acyl-carrier-protein] synthase I: FPL18_02340, FPL18_10030; 3-oxoacyl-[acyl-carrier-protein] synthase II: FPL18_10045.
Step 3: 3-Ketoglutaryl-[acp] methyl ester <=> 3-Hydroxyglutaryl-[acp] methyl ester. 3-Ketoglutaryl-[acp] methyl ester + NADPH + H+ <=> 3-Hydroxyglutaryl-[acp] methyl ester + NADP+ (R10116, EC 1.1.1.100). Catalysed by 3-oxoacyl-[acyl-carrier protein] reductase: FPL18_01500, fabG, FPL18_04810, FPL18_07175, FPL18_14285.
Step 4: 3-Hydroxyglutaryl-[acp] methyl ester <=> Enoylglutaryl-[acp] methyl ester. 3-Hydroxyglutaryl-[acp] methyl ester <=> Enoylglutaryl-[acp] methyl ester + H2O (R10117, EC 4.2.1.59). Catalysed by 3-hydroxyacyl-[acyl-carrier-protein] dehydratase: fabZ.
Step 5: Enoylglutaryl-[acp] methyl ester <=> Glutaryl-[acp] methyl ester. Enoylglutaryl-[acp] methyl ester + NADPH + H+ <=> Glutaryl-[acp] methyl ester + NADP+ (R10118, EC 1.3.1.10). Catalysed by enoyl-[acyl-carrier protein] reductase I: FPL18_04125.
Step 6: Glutaryl-[acp] methyl ester <=> 3-Ketopimeloyl-[acp] methyl ester. Glutaryl-[acp] methyl ester + Malonyl-[acyl-carrier protein] <=> 3-Ketopimeloyl-[acp] methyl ester + CO2 + Acyl-carrier protein (R10119, EC 2.3.1.179, 2.3.1.41). Catalysed by 3-oxoacyl-[acyl-carrier-protein] synthase I: FPL18_02340, FPL18_10030; 3-oxoacyl-[acyl-carrier-protein] synthase II: FPL18_10045.
Step 7: 3-Ketopimeloyl-[acp] methyl ester <=> 3-Hydroxypimeloyl-[acp] methyl ester. 3-Ketopimeloyl-[acp] methyl ester + NADPH + H+ <=> 3-Hydroxypimeloyl-[acp] methyl ester + NADP+ (R10120, EC 1.1.1.100). Catalysed by 3-oxoacyl-[acyl-carrier protein] reductase: FPL18_01500, fabG, FPL18_04810, FPL18_07175, FPL18_14285.
Step 8: 3-Hydroxypimeloyl-[acp] methyl ester <=> Enoylpimeloyl-[acp] methyl ester. 3-Hydroxypimeloyl-[acp] methyl ester <=> Enoylpimeloyl-[acp] methyl ester + H2O (R10121, EC 4.2.1.59). Catalysed by 3-hydroxyacyl-[acyl-carrier-protein] dehydratase: fabZ.
Step 9: Enoylpimeloyl-[acp] methyl ester <=> Pimeloyl-[acyl-carrier protein] methyl ester. Enoylpimeloyl-[acp] methyl ester + NADPH + H+ <=> Pimeloyl-[acyl-carrier protein] methyl ester + NADP+ (R10122, EC 1.3.1.10). Catalysed by enoyl-[acyl-carrier protein] reductase I: FPL18_04125.
Step 10: Pimeloyl-[acyl-carrier protein] methyl ester <=> Pimeloyl-[acyl-carrier protein]. Pimeloyl-[acyl-carrier protein] methyl ester + H2O <=> Pimeloyl-[acyl-carrier protein] + Methanol (R09725, EC 3.1.1.85). Catalysed by pimeloyl-[acyl-carrier protein] methyl ester esterase: FPL18_02670.

## Gluconeogenesis, oxaloacetate => fructose-6P (module M00003, complete in this genome)
Step 1: Oxaloacetate <=> Phosphoenolpyruvate. GTP + Oxaloacetate <=> GDP + Phosphoenolpyruvate + CO2 (R00431, EC 4.1.1.32). Catalysed by phosphoenolpyruvate carboxykinase (GTP): FPL18_11825. Alternatively: ITP + Oxaloacetate <=> IDP + Phosphoenolpyruvate + CO2 (R00726, EC 4.1.1.32). Catalysed by phosphoenolpyruvate carboxykinase (GTP): FPL18_11825.
Step 2: Phosphoenolpyruvate <=> 2-Phospho-D-glycerate. 2-Phospho-D-glycerate <=> Phosphoenolpyruvate + H2O (R00658, EC 4.2.1.11). Catalysed by enolase 1/2/3: FPL18_17355.
Step 3: 2-Phospho-D-glycerate <=> 3-Phospho-D-glycerate (R01518, EC 5.4.2.12). Catalysed by 2,3-bisphosphoglycerate-independent phosphoglycerate mutase: FPL18_05585.
Step 4: 3-Phospho-D-glycerate <=> 3-Phospho-D-glyceroyl phosphate. ATP + 3-Phospho-D-glycerate <=> ADP + 3-Phospho-D-glyceroyl phosphate (R01512, EC 2.7.2.3). Catalysed by phosphoglycerate kinase: FPL18_14325.
Step 5: 3-Phospho-D-glyceroyl phosphate <=> D-Glyceraldehyde 3-phosphate. D-Glyceraldehyde 3-phosphate + Orthophosphate + NAD+ <=> 3-Phospho-D-glyceroyl phosphate + NADH + H+ (R01061, EC 1.2.1.12). Catalysed by glyceraldehyde 3-phosphate dehydrogenase (phosphorylating): FPL18_00330, FPL18_12775.
Step 6: D-Glyceraldehyde 3-phosphate <=> Glycerone phosphate (R01015, EC 5.3.1.1). Catalysed by triosephosphate isomerase (TIM): FPL18_05125.
Step 7: Glycerone phosphate + D-Glyceraldehyde 3-phosphate <=> D-Fructose 1,6-bisphosphate. D-Fructose 1,6-bisphosphate <=> Glycerone phosphate + D-Glyceraldehyde 3-phosphate (R01068, EC 4.1.2.13). Catalysed by fructose-bisphosphate aldolase, class II: FPL18_17895.
Step 8: D-Fructose 1,6-bisphosphate <=> D-Fructose 6-phosphate. D-Fructose 1,6-bisphosphate + H2O <=> D-Fructose 6-phosphate + Orthophosphate (R00762, EC 3.1.3.11). Catalysed by fructose-1,6-bisphosphatase I: FPL18_00815.

## Methylcitrate cycle (module M00982, complete in this genome)
Step 1: Oxaloacetate + Propanoyl-CoA <=> 2-Methylcitrate. 2-Methylcitrate + CoA <=> Propanoyl-CoA + Oxaloacetate + H2O (R00931, EC 2.3.3.5). Catalysed by 2-methylcitrate synthase: prpC.
Step 2: 2-Methylcitrate <=> 2-Methyl-trans-aconitate. 2-Methylcitrate <=> 2-Methyl-trans-aconitate + H2O (R11263, EC 4.2.1.117). Catalysed by 2-methylcitrate dehydratase (2-methyl-trans-aconitate forming): acnD (FPL18_06505).
Step 3: 2-Methyl-trans-aconitate <=> (Z)-But-2-ene-1,2,3-tricarboxylate (R11264, EC 5.3.3.-). Catalysed by 2-methylaconitate isomerase: prpF (FPL18_11045).
Step 4: (Z)-But-2-ene-1,2,3-tricarboxylate <=> (2S,3R)-3-Hydroxybutane-1,2,3-tricarboxylate. (2S,3R)-3-Hydroxybutane-1,2,3-tricarboxylate <=> (Z)-But-2-ene-1,2,3-tricarboxylate + H2O (R04425, EC 4.2.1.99). Catalysed by aconitate hydratase 2 / 2-methylisocitrate dehydratase: FPL18_18195; aconitate hydratase A / 2-methylisocitrate dehydratase: acnA.
Step 5: (2S,3R)-3-Hydroxybutane-1,2,3-tricarboxylate <=> Succinate. (2S,3R)-3-Hydroxybutane-1,2,3-tricarboxylate <=> Pyruvate + Succinate (R00409, EC 4.1.3.30). Catalysed by isocitrate/methylisocitrate lyase: FPL18_12895; methylisocitrate lyase: prpB (FPL18_06515).
Step 6: Succinate <=> Fumarate. Reaction R02164 (FPL18_11420, FPL18_11425, sdhC, sdhD), as in step 8 of module M00009.
Step 7: Fumarate <=> (S)-Malate. Reaction R01082 (FPL18_09595, fumC), as in step 9 of module M00009.
Step 8: (S)-Malate <=> Oxaloacetate. Reaction R00342 (FPL18_04345), as in step 10 of module M00009. Alternatively: Reaction R00361 (mqo), as in step 10 of module M00009.

## Deoxyribonucleotide biosynthesis, ADP/GDP/CDP/UDP => dATP/dGTP/dCTP/dUTP (module M00053, complete in this genome)
Step 1: ADP <=> dADP. dADP + Thioredoxin disulfide + H2O <=> Thioredoxin + ADP (R02017, EC 1.17.4.1). Catalysed by ribonucleoside-diphosphate reductase alpha chain: FPL18_03115; ribonucleoside-diphosphate reductase beta chain: FPL18_03125.
Step 2: dADP <=> dATP. ATP + dADP <=> ADP + dATP (R01137, EC 2.7.4.6). Catalysed by nucleoside-diphosphate kinase: FPL18_09915.
Step 3: New starting compound: GDP <=> dGDP. dGDP + Thioredoxin disulfide + H2O <=> GDP + Thioredoxin (R02019, EC 1.17.4.1). Catalysed by ribonucleoside-diphosphate reductase alpha chain: FPL18_03115; ribonucleoside-diphosphate reductase beta chain: FPL18_03125.
Step 4: dGDP <=> dGTP. ATP + dGDP <=> ADP + dGTP (R01857, EC 2.7.4.6). Catalysed by nucleoside-diphosphate kinase: FPL18_09915.
Step 5: New starting compound: CDP <=> dCDP. dCDP + Thioredoxin disulfide + H2O <=> Thioredoxin + CDP (R02024, EC 1.17.4.1). Catalysed by ribonucleoside-diphosphate reductase alpha chain: FPL18_03115; ribonucleoside-diphosphate reductase beta chain: FPL18_03125.
Step 6: dCDP <=> dCTP. ATP + dCDP <=> ADP + dCTP (R02326, EC 2.7.4.6). Catalysed by nucleoside-diphosphate kinase: FPL18_09915.
Step 7: New starting compound: UDP <=> dUDP. dUDP + Thioredoxin disulfide + H2O <=> Thioredoxin + UDP (R02018, EC 1.17.4.1). Catalysed by ribonucleoside-diphosphate reductase alpha chain: FPL18_03115; ribonucleoside-diphosphate reductase beta chain: FPL18_03125.
Step 8: dUDP <=> dUTP. ATP + dUDP <=> ADP + dUTP (R02331, EC 2.7.4.6). Catalysed by nucleoside-diphosphate kinase: FPL18_09915.

## Benzoate degradation, benzoate => catechol / methylbenzoate => methylcatechol (module M00551, complete in this genome)
Step 1: Benzoate <=> (1R,6S)-1,6-Dihydroxycyclohexa-2,4-diene-1-carboxylate. Benzoate + NADH + H+ + Oxygen <=> (1R,6S)-1,6-Dihydroxycyclohexa-2,4-diene-1-carboxylate + NAD+ (R05621, EC 1.14.12.10). Catalysed by benzoate/toluate 1,2-dioxygenase subunit alpha: benA (FPL18_02690); benzoate/toluate 1,2-dioxygenase subunit beta: benB (FPL18_02695); benzoate/toluate 1,2-dioxygenase reductase component: FPL18_02700.
Step 2: (1R,6S)-1,6-Dihydroxycyclohexa-2,4-diene-1-carboxylate <=> Catechol. (1R,6S)-1,6-Dihydroxycyclohexa-2,4-diene-1-carboxylate + NAD+ <=> Catechol + NADH + CO2 + H+ (R00813, EC 1.3.1.25). Catalysed by dihydroxycyclohexadiene carboxylate dehydrogenase: FPL18_02705.
Step 3: New starting compound: Toluate <=> cis-1,2-Dihydroxy-4-methylcyclohexa-3,5-diene-1-carboxylate. Toluate + Oxygen + NADH + H+ <=> cis-1,2-Dihydroxy-4-methylcyclohexa-3,5-diene-1-carboxylate + NAD+ (R05290, EC 1.14.12.-). Catalysed by benzoate/toluate 1,2-dioxygenase subunit alpha: benA; benzoate/toluate 1,2-dioxygenase subunit beta: benB; benzoate/toluate 1,2-dioxygenase reductase component: FPL18_02700.
Step 4: cis-1,2-Dihydroxy-4-methylcyclohexa-3,5-diene-1-carboxylate <=> 4-Methylcatechol. cis-1,2-Dihydroxy-4-methylcyclohexa-3,5-diene-1-carboxylate + NAD+ <=> 4-Methylcatechol + CO2 + NADH + H+ (R05292, EC 1.3.1.67). Catalysed by dihydroxycyclohexadiene carboxylate dehydrogenase: FPL18_02705.
Step 5: New starting compound: o-Toluate <=> 1,2-Dihydroxy-6-methylcyclohexa-3,5-dienecarboxylate. o-Toluate + Oxygen + NADH + H+ <=> 1,2-Dihydroxy-6-methylcyclohexa-3,5-dienecarboxylate + NAD+ (R05428, EC 1.14.12.-). Catalysed by benzoate/toluate 1,2-dioxygenase subunit alpha: benA; benzoate/toluate 1,2-dioxygenase subunit beta: benB; benzoate/toluate 1,2-dioxygenase reductase component: FPL18_02700.
Step 6: 1,2-Dihydroxy-6-methylcyclohexa-3,5-dienecarboxylate <=> 2,3-Dihydroxytoluene. 1,2-Dihydroxy-6-methylcyclohexa-3,5-dienecarboxylate + NAD+ <=> 2,3-Dihydroxytoluene + NADH + CO2 + H+ (R05314, EC 1.3.1.68). Catalysed by dihydroxycyclohexadiene carboxylate dehydrogenase: FPL18_02705.
Step 7: New starting compound: m-Methylbenzoate <=> 1,6-Dihydroxy-5-methylcyclohexa-2,4-dienecarboxylate. m-Methylbenzoate + NADH + Oxygen + H+ <=> 1,6-Dihydroxy-5-methylcyclohexa-2,4-dienecarboxylate + NAD+ (R05665, EC 1.14.12.-). Catalysed by benzoate/toluate 1,2-dioxygenase subunit alpha: benA; benzoate/toluate 1,2-dioxygenase subunit beta: benB; benzoate/toluate 1,2-dioxygenase reductase component: FPL18_02700.
Step 8: 1,6-Dihydroxy-5-methylcyclohexa-2,4-dienecarboxylate <=> 2,3-Dihydroxytoluene. 1,6-Dihydroxy-5-methylcyclohexa-2,4-dienecarboxylate + NAD+ <=> 2,3-Dihydroxytoluene + CO2 + NADH + H+ (R05309, EC 1.3.1.-). Catalysed by dihydroxycyclohexadiene carboxylate dehydrogenase: FPL18_02705.

## Siroheme biosynthesis, glutamyl-tRNA => siroheme (module M00846, complete in this genome)
Step 1: L-Glutamyl-tRNA(Glu) <=> (S)-4-Amino-5-oxopentanoate. Reaction R04109 (FPL18_02435), as in step 2 of module M00121.
Step 2: (S)-4-Amino-5-oxopentanoate <=> 5-Aminolevulinate. Reaction R02272 (hemL), as in step 3 of module M00121.
Step 3: 5-Aminolevulinate <=> Porphobilinogen. Reaction R00036 (hemB), as in step 4 of module M00121.
Step 4: Porphobilinogen <=> Hydroxymethylbilane. Reaction R00084 (hemC), as in step 5 of module M00121.
Step 5: Hydroxymethylbilane <=> Uroporphyrinogen III. Reaction R03165 (FPL18_05450), as in step 6 of module M00121.
Step 6: Uroporphyrinogen III <=> Precorrin 2. 2 S-Adenosyl-L-methionine + Uroporphyrinogen III <=> 2 S-Adenosyl-L-homocysteine + Precorrin 2 (R03194, EC 2.1.1.107). Catalysed by uroporphyrin-III C-methyltransferase / precorrin-2 dehydrogenase / sirohydrochlorin ferrochelatase: cobA (FPL18_11290).
Step 7: Precorrin 2 <=> Sirohydrochlorin. Precorrin 2 + NAD+ <=> Sirohydrochlorin + NADH + H+ (R03947, EC 1.3.1.76). Catalysed by uroporphyrin-III C-methyltransferase / precorrin-2 dehydrogenase / sirohydrochlorin ferrochelatase: cobA.
Step 8: Sirohydrochlorin <=> Siroheme. Siroheme + 2 H+ <=> Fe2+ + Sirohydrochlorin (R02864, EC 4.99.1.4). Catalysed by uroporphyrin-III C-methyltransferase / precorrin-2 dehydrogenase / sirohydrochlorin ferrochelatase: cobA.

## PreQ1 biosynthesis, GTP => 7-Aminomethyl-7-deazaguanine (module M00988, complete in this genome)
Step 1: GTP <=> Formamidopyrimidine nucleoside triphosphate. Reaction R00428 (folE, FPL18_16415), as in step 1 of module M00126.
Step 2: Formamidopyrimidine nucleoside triphosphate <=> 2,5-Diaminopyrimidine nucleoside triphosphate. Reaction R05046 (folE, FPL18_16415), as in step 2 of module M00126.
Step 3: 2,5-Diaminopyrimidine nucleoside triphosphate <=> 2,5-Diamino-6-(5'-triphosphoryl-3',4'-trihydroxy-2'-oxopentyl)-amino-4-oxopyrimidine. Reaction R05048 (folE, FPL18_16415), as in step 3 of module M00126.
Step 4: 2,5-Diamino-6-(5'-triphosphoryl-3',4'-trihydroxy-2'-oxopentyl)-amino-4-oxopyrimidine <=> 7,8-Dihydroneopterin 3'-triphosphate. Reaction R04639 (folE, FPL18_16415), as in step 4 of module M00126.
Step 5: 7,8-Dihydroneopterin 3'-triphosphate <=> 6-Carboxy-5,6,7,8-tetrahydropterin. 7,8-Dihydroneopterin 3'-triphosphate + H2O <=> 6-Carboxy-5,6,7,8-tetrahydropterin + Acetaldehyde + Triphosphate (R09959, EC 4.1.2.50). Catalysed by 6-pyruvoyltetrahydropterin/6-carboxytetrahydropterin synthase: FPL18_17775.
Step 6: 6-Carboxy-5,6,7,8-tetrahydropterin <=> 7-Carboxy-7-carbaguanine. 6-Carboxy-5,6,7,8-tetrahydropterin <=> 7-Carboxy-7-carbaguanine + Ammonia (R10002, EC 4.3.99.3). Catalysed by 7-carboxy-7-deazaguanine synthase: queE (FPL18_00650).
Step 7: 7-Carboxy-7-carbaguanine <=> 7-Cyano-7-carbaguanine. 2 ATP + Ammonia + 7-Carboxy-7-carbaguanine <=> 2 AMP + 2 Diphosphate + 7-Cyano-7-carbaguanine (R09978, EC 6.3.4.20). Catalysed by 7-cyano-7-deazaguanine synthase: queC (FPL18_00655).
Step 8: 7-Cyano-7-carbaguanine <=> 7-Aminomethyl-7-carbaguanine. 7-Aminomethyl-7-carbaguanine + 2 NADP+ <=> 7-Cyano-7-carbaguanine + 2 NADPH + 2 H+ (R07605, EC 1.7.1.13). Catalysed by 7-cyano-7-deazaguanine reductase: queF (FPL18_18450).

## Shikimate pathway, phosphoenolpyruvate + erythrose-4P => chorismate (module M00022, complete in this genome)
Step 1: Phosphoenolpyruvate + D-Erythrose 4-phosphate <=> 2-Dehydro-3-deoxy-D-arabino-heptonate 7-phosphate. Phosphoenolpyruvate + D-Erythrose 4-phosphate + H2O <=> 2-Dehydro-3-deoxy-D-arabino-heptonate 7-phosphate + Orthophosphate (R01826, EC 2.5.1.54). Catalysed by 3-deoxy-7-phosphoheptulonate synthase: FPL18_15950, FPL18_17405.
Step 2: 2-Dehydro-3-deoxy-D-arabino-heptonate 7-phosphate <=> 3-Dehydroquinate. 2-Dehydro-3-deoxy-D-arabino-heptonate 7-phosphate <=> 3-Dehydroquinate + Orthophosphate (R03083, EC 4.2.3.4). Catalysed by 3-dehydroquinate synthase: aroB (FPL18_08505).
Step 3: 3-Dehydroquinate <=> 3-Dehydroshikimate. 3-Dehydroquinate <=> 3-Dehydroshikimate + H2O (R03084, EC 4.2.1.10). Catalysed by 3-dehydroquinate dehydratase I: FPL18_19105; 3-dehydroquinate dehydratase II: aroQ (FPL18_15285).
Step 4: 3-Dehydroshikimate <=> Shikimate. Shikimate + NADP+ <=> 3-Dehydroshikimate + NADPH + H+ (R02413, EC 1.1.1.25). Catalysed by shikimate dehydrogenase: aroE (FPL18_08960).
Step 5: Shikimate <=> Shikimate 3-phosphate. ATP + Shikimate <=> ADP + Shikimate 3-phosphate (R02412, EC 2.7.1.71). Catalysed by shikimate kinase: aroK (FPL18_08500).
Step 6: Shikimate 3-phosphate <=> 5-O-(1-Carboxyvinyl)-3-phosphoshikimate. Phosphoenolpyruvate + Shikimate 3-phosphate <=> Orthophosphate + 5-O-(1-Carboxyvinyl)-3-phosphoshikimate (R03460, EC 2.5.1.19). Catalysed by cyclohexadieny/prephenate dehydrogenase / 3-phosphoshikimate 1-carboxyvinyltransferase: FPL18_18005.
